Methylglyoxal Metabolism in an organism or community that the file does not name
Subsystem of ic_1306 (pascalaldo/bigg_models_data), a genome-scale metabolic model of an organism or community that the file does not name. It holds 9 reactions and 8 genes.

- O2 + Aminoacetone + H2O -> Methylglyoxal + Hydrogen peroxide + Ammonium in the cytosol. Aminoacetone:oxygen oxidoreductase(deaminating)(flavin-containing) (EC 1.4.3.21, 1.4.3.4, 1.4.3.6), no gene assigned.
- NADPH + H+ + Methylglyoxal -> Acetol + NADP+ in the cytosol. aldose reductase (methylglyoxal) (EC 1.1.1, 1.1.1.-), encoded by c3746 or c0244 or c2186 or c3737.
- Methylglyoxal + H2O -> H+ + D-Lactate in the cytosol. glyoxalase III (EC 4.2.1.130), no gene assigned.
- NADH + H+ + Methylglyoxal -> D-Lactaldehyde + NAD+ in the cytosol. D-Lactaldehyde:NAD+ 1-oxidoreductase (EC 1.1.1.78, 1.1.1.79), encoded by c4904.
- NADH + H+ + D-Lactaldehyde <-> NAD+ + (R)-Propane-1,2-diol in the cytosol. lacaldehyde reductase (R-propane-1,2-diol forming) (EC 1.1.1.77), no gene assigned.
- NADPH + H+ + Methylglyoxal -> L-Lactaldehyde + NADP+ in the cytosol. L-Lactaldehyde:NADP+ 1-oxidoreductase (EC 1.1.1.283, 1.2.1.49), no gene assigned.
- Methylglyoxal + Reduced glutathione -> (R)-S-Lactoylglutathione in the cytosol. lactoylglutathione lyase (EC 4.4.1.5), encoded by c2044.
- (R)-S-Lactoylglutathione + H2O -> Reduced glutathione + H+ + D-Lactate in the cytosol. hydroxyacylglutathione hydrolase (EC 3.1.2.6), encoded by c0249.
- Dihydroxyacetone phosphate -> Methylglyoxal + Phosphate in the cytosol. methylglyoxal synthase (EC 4.2.3.3), encoded by c1100.